Purine metabolism in Neisseria gonorrhoeae NG-k51.05
Subsystem of 1247414.3 (emmamglass/Bacterial_Pathogens_GENRE_Database), a genome-scale metabolic model of Neisseria gonorrhoeae NG-k51.05. It holds 72 reactions and 86 genes.
The model file names no subsystems; reactions are grouped by the subsystem or pathway that their identifiers have in BiGG, VMH, KEGG or MetaCyc, so a group may be only a fragment of its pathway.
Identifiers like dto:TOL2_C34870 are KEGG genes, often of other species, which seem to stand in for this genome's matching genes.

1. AMP polynucleotidylexotransferase, EC 2.7.7.19, 2.7.7.48, 2.7.7.6
   PPi → ATP  (cytosol)
   Genes: dto:TOL2_C34870 or ngk:NGK_2421 or nme:NMB1660 or ngo:NGO1818 or ngk:NGK_2420 or coo:CCU_27490

2. Gtp:Rna Guanylyltransferase (Dna-Directed), EC 2.7.7.48, 2.7.7.6
   PPi → GTP  (cytosol)
   Genes: dto:TOL2_C34870 or ngk:NGK_2421 or nme:NMB1660 or ngo:NGO1818 or ngk:NGK_2420 or coo:CCU_27490

3. ATP:IDP phosphotransferase, EC 2.7.4.6
   IDP + ATP ⇌ ITP + ADP  (cytosol)
   Genes: ngo:NGO0597

4. Inosine 5'-triphosphate pyrophosphohydrolase, EC 3.6.1.-, 3.6.1.19, 3.6.1.8
   H2O + ITP → PPi + 2 H+ + IMP  (cytosol)
   Genes: gct:GC56T3_0826 or ngk:NGK_0356

5. ADENYLOSUCCINATE-SYNTHASE-RXN, EC 6.3.4.4
   GTP + L-Aspartate + IMP → Adenylosuccinate + Phosphate + GDP + 2 H+  (cytosol)
   Genes: ngo:NGO0398

6. 6-N-(1,2-dicarboxyethyl)AMP AMP-lyase, EC 4.3.2.2
   Adenylosuccinate ⇌ AMP + Fumarate  (cytosol)
   Genes: bhm:D558_2621 or ngk:NGK_2109

7. 6-N-(1,2-Dicarboxyethyl)Amp Amp-Lyase, EC 4.3.2.2
   SAICAR ⇌ Fumarate + AICAR  (cytosol)
   Genes: bhm:D558_2621 or ngk:NGK_2109

8. 10-Formyltetrahydrofolate:5'-phosphoribosyl-5-amino-4-, EC 2.1.2.3
   10-Formyltetrahydrofolate + AICAR ⇌ FAICAR + Tetrahydrofolate  (cytosol)
   Genes: ngk:NGK_1731

9. Phosphoribosylglycinamide Formyltransferase, EC 2.1.2.2
   10-Formyltetrahydrofolate + GAR ⇌ H+ + Tetrahydrofolate + N-Formyl-GAR  (cytosol)
   Genes: ngk:NGK_0286

10. Phosphoribosylformylglycinamidine Synthase, EC 6.3.5.3
   H2O + ATP + L-Glutamine + N-Formyl-GAR → 5'-Phosphoribosylformylglycinamidine + ADP + Phosphate + L-Glutamate + H+  (cytosol)
   Genes: ngo:NGO1183

11. Phosphoribosylformylglycinamidine Cyclo-Ligase, EC 6.3.3.1
   ATP + 5'-Phosphoribosylformylglycinamidine ⇌ ADP + Phosphate + H+ + AIR  (cytosol)
   Genes: ngo:NGO0526

12. 5-Amino-1-(5-Phospho-D-Ribosyl)Imidazole:Carbon-Dioxide Ligase (Adp-Forming), EC 6.3.4.18
   AIR + ATP + H2CO3 → 5-phosphoribosyl-5-carboxyaminoimidazole + ADP + Phosphate + 2 H+  (cytosol)
   Genes: ngo:NGO0875

13. IMP 1,2-hydrolase (decyclizing), EC 2.1.2.3, 3.5.4.10
   FAICAR → IMP + H2O  (cytosol)
   Genes: ngk:NGK_1731

14. 5'-AMP nucleotidase, EC 3.1.3.5, 3.1.3.99
   H2O + IMP ⇌ Inosine + Phosphate  (cytosol)
   Genes: ncz:NCTC10294_01471 or ngk:NGK_0724 or pib:BBD41_29180 or hip:CGSHiEE_04680 or vpn:A21D_00711

15. IMP dehydrogenase, EC 1.1.1.205
   H2O + NAD + IMP ⇌ NADH + H+ + XMP  (cytosol)
   Genes: ngk:NGK_1012

16. Xanthosine 5'-Phosphate Phosphohydrolase, EC 3.1.3.5
   H2O + XMP → Xanthosine + Phosphate  (cytosol)
   Genes: ncz:NCTC10294_01471 or ngk:NGK_0724 or pib:BBD41_29180 or hip:CGSHiEE_04680 or vpn:A21D_00711

17. Gmp Synthetase, EC 6.3.4.1, 6.3.5.2
   ATP + NH3 + XMP → PPi + AMP + 3 H+ + GMP  (cytosol)
   Genes: ngk:NGK_2643

18. Guanylate Kinase, EC 2.7.4.8
   GMP + ATP + H+ ⇌ ADP + GDP  (cytosol)
   Genes: pje:CRM71_01200 or ngo:NGO1310 or btg:BTB_502p06140

19. 5'-AMP nucleotidase, EC 3.1.3.5
   H2O + GMP ⇌ Guanosine + Phosphate  (cytosol)
   Genes: ncz:NCTC10294_01471 or ngk:NGK_0724 or pib:BBD41_29180 or hip:CGSHiEE_04680 or vpn:A21D_00711

20. GMP synthase, EC 6.3.5.2
   H2O + ATP + L-Glutamine + XMP → PPi + AMP + L-Glutamate + 3 H+ + GMP  (cytosol)
   Genes: ngk:NGK_2643

21. ATP:ADP phosphatransferase
   →
   Genes: ngo:NGO0597 Closed in the default model.

22. Gdp Phosphotransferase, EC 2.7.4.6
   GDP + ATP ⇌ ADP + GTP  (cytosol)
   Genes: ngo:NGO0597

23. Atp:Didp Phosphotransferase, EC 2.7.4.6
   dIDP + ATP ⇌ dITP + ADP  (cytosol)
   Genes: ngo:NGO0597

24. 2'-Deoxyinosine-5'-triphosphate pyrophosphohydrolase, EC 3.6.1.-, 3.6.1.19
   H2O + dITP → dIMP + PPi + 2 H+  (cytosol)
   Genes: gct:GC56T3_0826 or ngk:NGK_0356

25. Deoxyadenosine 5'-Triphosphate:Dna Deoxynucleotidyltransferase (Dna-Directed), EC 2.7.7.7
   PPi → dATP  (cytosol)
   Genes: cts:Ctha_0031 or ngk:NGK_0284 or wvi:Weevi_0757 or ngk:NGK_1135 or aci:ACIAD1137 or mesp:C1M53_11155 or nmp:NMBB_1102 or ngk:NGK_0430 or ngk:NGK_0504 or ngo:NGO0002 or ngk:NGK_0767 or ngo:NGO2103 or nmx:NMA510612_0503 or dau:Daud_0562 or ngk:NGK_0823 or ngk:NGK_0113

26. Dadp Phosphotransferase, EC 2.7.4.6
   dADP + ATP ⇌ dATP + ADP  (cytosol)
   Genes: ngo:NGO0597

27. dATP:pyruvate 2-O-phosphotransferase, EC 2.7.1.40
   Phosphoenolpyruvate + H+ + dADP ⇌ Pyruvate + dATP  (cytosol)
   Genes: ngo:NGO1881

28. GTP:pyruvate 2-O-phosphotransferase, EC 2.7.1.40
   GDP + Phosphoenolpyruvate + H+ ⇌ Pyruvate + GTP  (cytosol)
   Genes: ngo:NGO1881

29. dATP:pyruvate O2-phosphotransferase, EC 2.7.1.40
   Phosphoenolpyruvate + H+ + dGDP ⇌ Pyruvate + dGTP  (cytosol)
   Genes: ngo:NGO1881

30. Dgdp Phosphotransferase, EC 2.7.4.6
   dGDP + ATP ⇌ dGTP + ADP  (cytosol)
   Genes: ngo:NGO0597

31. 2'-Deoxyguanosine 5'-triphosphate diphosphohydrolase, EC 3.6.1.-, 3.6.1.19
   H2O + dGTP → PPi + 2 H+ + dGMP  (cytosol)
   Genes: gct:GC56T3_0826 or ngk:NGK_0356

32. Dgmp Phosphotransferase, EC 2.7.4.12, 2.7.4.8
   dGMP + ATP + H+ ⇌ ADP + dGDP  (cytosol)
   Genes: pje:CRM71_01200 or ngo:NGO1310 or btg:BTB_502p06140

33. 2'-Deoxyguanosine 5'-diphosphate:oxidized-thioredoxin, EC 1.17.4.1
   GDP + trdrd ⇌ H2O + dGDP + trdox  (cytosol)
   Genes: nmi:NMO_1131 or ngk:NGK_1302

34. 2'-Deoxyadenosine 5'-diphosphate:oxidized-thioredoxin, EC 1.17.4.1
   ADP + trdrd ⇌ H2O + dADP + trdox  (cytosol)
   Genes: nmi:NMO_1131 or ngk:NGK_1302

35. Atp:Damp Phosphotransferase, EC 2.7.4.11, 2.7.4.3
   ATP + H+ + dAMP ⇌ ADP + dADP  (cytosol)
   Genes: ngo:NGO0400

36. 2'-Deoxyguanosine 5'-monophosphate phosphohydrolase, EC 3.1.3.5
   H2O + dGMP → Deoxyguanosine + Phosphate  (cytosol)
   Genes: ncz:NCTC10294_01471 or ngk:NGK_0724 or pib:BBD41_29180 or hip:CGSHiEE_04680 or vpn:A21D_00711

37. Deoxyguanosine 5'-Triphosphate:Dna Deoxynucleotidyltransferase (Dna-Directed), EC 2.7.7.7
   PPi → dGTP  (cytosol)
   Genes: cts:Ctha_0031 or ngk:NGK_0284 or wvi:Weevi_0757 or ngk:NGK_1135 or aci:ACIAD1137 or mesp:C1M53_11155 or nmp:NMBB_1102 or ngk:NGK_0430 or ngk:NGK_0504 or ngo:NGO0002 or ngk:NGK_0767 or ngo:NGO2103 or nmx:NMA510612_0503 or dau:Daud_0562 or ngk:NGK_0823 or ngk:NGK_0113

38. 3.6.4.9-RXN, EC 3.6.1.15, 3.6.1.3, 3.6.1.5
   H2O + ATP → ADP + Phosphate + H+  (cytosol)
   Genes: ngk:NGK_1221 or mhaz:BHR79_08540 or ngk:NGK_1342

39. Gtp Diphosphokinase, EC 2.7.6.5
   ATP + GTP ⇌ Guanosine 5'-triphosphate,3'-diphosphate + AMP + 2 H+  (cytosol)
   Genes: ngk:NGK_1619 or ngk:NGK_1529 or psc:A458_18515

40. Guanosine-5'-Triphosphate,3'-Diphosphate Pyrophosphatase, EC 3.6.1.11, 3.6.1.40
   H2O + Guanosine 5'-triphosphate,3'-diphosphate → Phosphate + H+ + Guanosine 3',5'-bis(diphosphate)  (cytosol)
   Genes: tav:G4V39_10830 or tid:Thein_0147 or ngk:NGK_0745

41. Guanosine-3',5'-bis(diphosphate) 3'-pyrophosphohydrolase, EC 3.1.7.2
   Guanosine 3',5'-bis(diphosphate) + H2O → PPi + GDP  (cytosol)
   Genes: ngk:NGK_1529

42. Diphosphate 5-Phospho-Alpha-D-Ribosyltransferase, EC 2.4.2.22, 2.4.2.7, 2.4.2.8
   Guanine + PRPP → PPi + H+ + GMP  (cytosol)
   Genes: gfe:Gferi_04250 or nmn:NMCC_1572 or ngo:NGO2035

43. Xmp:Pyrophosphate Phosphoribosyltransferase, EC 2.4.2.22, 2.4.2.8
   XAN + PRPP → XMP + PPi + H+  (cytosol)
   Genes: gfe:Gferi_04250 or ngo:NGO2035

44. 5'-Nucleotidase, EC 3.1.3.5
   H2O + AMP → Adenosine + Phosphate  (cytosol)
   Genes: ncz:NCTC10294_01471 or ngk:NGK_0724 or pib:BBD41_29180 or hip:CGSHiEE_04680 or vpn:A21D_00711

45. Sulfate Adenylyltransferase, EC 2.7.7.4
   APS + PPi → Sulfate + ATP  (cytosol)
   Genes: brk:CWS35_01960 or sen:SACE_1473 or sno:Snov_3279 or maqu:Maq22A_c18930 or taz:TREAZ_1731 or mee:DA075_27050 or rpa:RPA0753 or ngk:NGK_1004 or pmob:HG718_01310

46. Adenylylsulfate Kinase, EC 2.7.1.25
   ATP + APS ⇌ 3-phosphoadenylylsulfate + ADP + H+  (cytosol)
   Genes: brk:CWS35_01960 or sno:Snov_3279 or taz:TREAZ_1731 or rpa:RPA0753 or pmob:HG718_01310

47. Polyribonucleotide:Phosphate Guanylyltransferase, EC 2.7.7.8
   Phosphate → GDP  (cytosol)
   Genes: caqa:MICH65_0286 or ngo:NGO0335

48. Polyribonucleotide:Phosphate Adenylyltransferase, EC 2.7.7.8
   Phosphate → ADP  (cytosol)
   Genes: caqa:MICH65_0286 or ngo:NGO0335

49. Glutamine Ribosylpyrophosphate 5-Phosphate Amidotransferase, EC 2.4.2.14
   H2O + L-Glutamine + PRPP → 5-Phosphoribosylamine + PPi + L-Glutamate + H+  (cytosol)
   Genes: metc:MTCT_0573 or ngk:NGK_0405

50. Phosphoribosylglycinamide Synthetase, EC 6.3.4.13
   ATP + Glycine + 5-Phosphoribosylamine → ADP + Phosphate + H+ + GAR  (cytosol)
   Genes: ngo:NGO1939 or ngk:NGK_2312

51. 1-(5'-Phosphoribosyl)-5-Amino-4-Imidazolecarboxamide:Pyrophosphate Phosphoribosyltransferase, EC 2.4.2.7
   5-Amino-4-imidazolecarboxyamide + PRPP → AICAR + PPi + H+  (cytosol)
   Genes: nmn:NMCC_1572

52. 5-carboxyamino-1-(5-phospho-D-ribosyl)imidazole carboxymutase, EC 5.4.99.18
   5'-Phosphoribosyl-4-carboxy-5-aminoimidazole → H+ + 5-phosphoribosyl-5-carboxyaminoimidazole  (cytosol)
   Genes: ngo:NGO0748

53. XTP pyrophosphohydrolase, EC 3.6.1.-, 3.6.1.19, 3.6.1.66
   XTP + H2O → PPi + 2 H+ + XMP  (cytosol)
   Genes: gct:GC56T3_0826 or ngk:NGK_0356

54. GTP diphosphohydrolase (diphosphate-forming), EC 3.6.1.19, 3.6.1.8
   H2O + GTP → PPi + 2 H+ + GMP  (cytosol)
   Genes: gct:GC56T3_0826 or ngk:NGK_0356

55. Adenylokinase, EC 2.7.4.3
   ATP + AMP + H+ ⇌ 2 ADP  (cytosol)
   Genes: ngo:NGO0400

56. Amp Phosphoribohydrolase, EC 3.2.2.4
   H2O + AMP ⇌ alpha-D-Ribose 5-phosphate + Adenine  (cytosol)
   Genes: awd:AWOD_I_0577

57. Adenine aminohydrolase, EC 3.5.4.2
   Adenine + H2O + H+ ⇌ NH3 + HYXN  (cytosol)
   Genes: acin:CBP34_04590

58. Hypoxanthine Phosphoribosyltransferase, EC 2.4.2.8
   PRPP + HYXN → PPi + H+ + IMP  (cytosol)
   Genes: gfe:Gferi_04250 or ngo:NGO2035

59. ADENPRIBOSYLTRAN-RXN, EC 2.4.2.7, 2.4.2.8
   PRPP + Adenine → PPi + AMP + H+  (cytosol)
   Genes: gfe:Gferi_04250 or nmn:NMCC_1572 or ngo:NGO2035

60. Adenylate Cyclase, Nucleus, EC 4.6.1.1
   ATP → cAMP + PPi + H+  (cytosol)
   Genes: ngk:NGK_2086 or metu:GNH96_15220 or lep:Lepto7376_4199 or arp:NIES39_E02730 or rhl:LPU83_pLPU83d0820

61. Guanylate Cyclase, Nucleus, EC 4.6.1.1, 4.6.1.2
   GTP → cGMP + PPi + H+  (cytosol)
   Genes: ngk:NGK_2086 or metu:GNH96_15220 or lep:Lepto7376_4199 or arp:NIES39_E02730 or rhl:LPU83_pLPU83d0820

62. Phosphoribosylaminoimidazole-Succinocarboxamide Synthetase, EC 6.3.2.6
   ATP + L-Aspartate + 5'-Phosphoribosyl-4-carboxy-5-aminoimidazole → SAICAR + ADP + Phosphate + 2 H+  (cytosol)
   Genes: ngk:NGK_0487

63. 2',3'-Cyclic GMP 3'-nucleotidohydrolase, EC 3.1.4.16
   2',3'-Cyclic GMP + H2O ⇌ Gp + H+  (cytosol)
   Genes: vpn:A21D_00711

64. 3'-nucleotidase (GMP), EC 3.1.3.6
   H2O + Gp → Phosphate + Guanosine  (cytosol)
   Genes: vpn:A21D_00711

65. 2',3'-Cyclic AMP 3'-nucleotidohydrolase, EC 3.1.4.16
   2',3'-Cyclic AMP + H2O ⇌ 3'-AMP + H+  (cytosol)
   Genes: vpn:A21D_00711

66. 3'-Adenosine monophosphate phosphohydrolase, EC 3.1.3.6
   H2O + 3'-AMP → Phosphate + Adenosine  (cytosol)
   Genes: vpn:A21D_00711

67. APS:ATP adenylyltransferase, EC 2.7.7.53
   ATP + APS → Sulfate + H+ + AppppA  (cytosol)
   Genes: pfi:PFC_04760

68. Bis(5'-Nucleosyl)-Tetraphosphatase (Symmetrical), EC 3.6.1.41
   AppppA + H2O ⇌ 2 ADP  (cytosol)
   Genes: ngo:NGO0231

69. ADP:ATP adenylyltransferase, EC 2.7.7.53
   ATP + ADP → Phosphate + H+ + AppppA  (cytosol)
   Genes: pfi:PFC_04760

70. Adp-Ribose Pyrophosphatase, EC 3.6.1.-, 3.6.1.13, 3.6.1.21
   ADPribose + H2O → AMP + 2 H+ + ribose-5-phosphate  (cytosol)
   Genes: ngk:NGK_0950

71. 2'-Deoxyadenosine 5'-monophosphate phosphohydrolase, EC 3.1.3.5
   dAMP + H2O → Deoxyadenosine + Phosphate  (cytosol)
   Genes: ncz:NCTC10294_01471 or ngk:NGK_0724 or pib:BBD41_29180 or hip:CGSHiEE_04680 or vpn:A21D_00711

72. ATP:deoxyadenosine 5'-phosphotransferase, EC 2.7.1.76
   ATP + Deoxyadenosine ⇌ ADP + H+ + dAMP  (cytosol)

Genes: dto:TOL2_C34870, ngk:NGK_2421, nme:NMB1660, ngo:NGO1818, ngk:NGK_2420, coo:CCU_27490, acin:CBP34_04590, ngo:NGO0597, pje:CRM71_01200, ngo:NGO1310, btg:BTB_502p06140, ngk:NGK_1731, ngk:NGK_0286, ngo:NGO0398, cts:Ctha_0031, ngk:NGK_0284, wvi:Weevi_0757, ngk:NGK_1135, aci:ACIAD1137, mesp:C1M53_11155, nmp:NMBB_1102, ngk:NGK_0430, ngk:NGK_0504, ngo:NGO0002, ngk:NGK_0767, ngo:NGO2103, nmx:NMA510612_0503, dau:Daud_0562, ngk:NGK_0823, ngk:NGK_0113, ngk:NGK_1221, mhaz:BHR79_08540, ngk:NGK_1342, ngk:NGK_1619, ngk:NGK_1529, psc:A458_18515, ngo:NGO1183, gfe:Gferi_04250, ngo:NGO2035, nmn:NMCC_1572, ncz:NCTC10294_01471, ngk:NGK_0724, pib:BBD41_29180, hip:CGSHiEE_04680, vpn:A21D_00711, ngo:NGO0875, brk:CWS35_01960, sen:SACE_1473, sno:Snov_3279, maqu:Maq22A_c18930, taz:TREAZ_1731, mee:DA075_27050, rpa:RPA0753, ngk:NGK_1004, pmob:HG718_01310, caqa:MICH65_0286, ngo:NGO0335, metc:MTCT_0573, ngk:NGK_0405, ngo:NGO0748, gct:GC56T3_0826, ngk:NGK_0356, ngo:NGO0400, awd:AWOD_I_0577, ngo:NGO1939, ngk:NGK_2312, ngk:NGK_2086, metu:GNH96_15220, lep:Lepto7376_4199, arp:NIES39_E02730, rhl:LPU83_pLPU83d0820, ngk:NGK_0487, tav:G4V39_10830, tid:Thein_0147, ngk:NGK_0745, ngo:NGO0231, bhm:D558_2621, ngk:NGK_2109, pfi:PFC_04760, ngo:NGO1881, nmi:NMO_1131, ngk:NGK_1302, ngo:NGO0526, ngk:NGK_1012, ngk:NGK_0950, ngk:NGK_2643